One subsystem of GCF_964252455.1 (pascalaldo/bigg_models_data), a genome-scale metabolic model of an organism or community that the file does not name: 89 reactions and 83 genes.
The model file names no subsystems; reactions are grouped by the subsystem or pathway that their identifiers have in BiGG, VMH, KEGG or MetaCyc, so a group may be only a fragment of its pathway.

1. Adenylate kinase, EC 2.7.4.3
   AMP + ATP ⇌ 2 ADP  (cytosol)
   Genes: CLOINNGCF_964252455_08610
   Rhea 12973, 12974; KEGG R00127; MetaNetX MNXR95450

2. Adentylate kinase (GTP), EC 2.7.4.10, 2.7.4.4
   AMP + GTP ⇌ ADP + GDP  (cytosol)
   Genes: CLOINNGCF_964252455_08610
   Rhea 29863, 29864; MetaNetX MNXR95452

3. Adenylate cyclase, EC 4.6.1.1
   ATP → CAMP + Diphosphate  (cytosol)
   Genes: CLOINNGCF_964252455_02650 or CLOINNGCF_964252455_03510
   Rhea 15389, 15390; KEGG R00089; MetaNetX MNXR95444

4. 3',5'-cyclic-nucleotide phosphodiesterase, EC 3.1.4.17, 3.1.4.53
   CAMP + H2O → AMP + H+  (cytosol)
   Genes: CLOINNGCF_964252455_12405 or CLOINNGCF_964252455_14350
   Rhea 25277, 25278; KEGG R00191; MetaNetX MNXR95886

5. ADPribose diphosphatase, EC 3.6.1.13
   ADPribose + H2O → AMP + 2 H+ + Alpha-D-Ribose 5-phosphate  (cytosol)
   Genes: CLOINNGCF_964252455_12270 or CLOINNGCF_964252455_13355
   MetaNetX MNXR95480

6. ATP amine hydrolysis (spontaneous), EC 3.5.4.17, 3.5.4.18
   ATP + H2O + H+ → ITP + Ammonium  (cytosol)
   Genes: none (spontaneous)
   Rhea 13037, 13038; KEGG R00088; MetaNetX MNXR96130

7. Adentylate kinase (ITP)
   AMP + ITP ⇌ ADP + IDP  (cytosol)
   Genes: CLOINNGCF_964252455_08610
   Rhea 29867, 29868; MetaNetX MNXR95453

8. Nucleoside triphosphate pyrophosphorylase (itp), EC 3.6.1.-, 3.6.1.8, 3.6.1.9
   H2O + ITP → H+ + IMP + Diphosphate  (cytosol)
   Genes: CLOINNGCF_964252455_02680 or CLOINNGCF_964252455_07145
   Rhea 29399, 29400; KEGG R00720; MetaNetX MNXR102056

9. 5'-nucleotidase (IMP), EC 3.1.3.5, 3.1.3.99
   H2O + IMP → Inosine + Phosphate  (cytosol)
   Genes: CLOINNGCF_964252455_01460
   Rhea 27718, 27719; KEGG R01126; MetaNetX MNXR102030

10. Inosine hydrolase, EC 3.2.2.1, 3.2.2.2, 3.2.2.8
   H2O + Inosine → Hypoxanthine + D-Ribose  (cytosol)
   Genes: CLOINNGCF_964252455_17990
   Rhea 16657, 16658; KEGG R01770; MetaNetX MNXR100844

11. Hypoxanthine dehydrogenase, EC 1.17.1.4
   H2O + Hypoxanthine + NAD+ → H+ + NADH + Xanthine  (cytosol)
   Genes: (CLOINNGCF_964252455_05975 and CLOINNGCF_964252455_05980) or (CLOINNGCF_964252455_05970 and CLOINNGCF_964252455_05975 and CLOINNGCF_964252455_05980)
   Rhea 24670, 24671; KEGG R01768; MetaNetX MNXR100747

12. Purine-nucleoside phosphorylase (Xanthosine), EC 2.4.2.-, 2.4.2.1
   Phosphate + Xanthosine ⇌ Alpha-D-Ribose 1-phosphate + Xanthine  (cytosol)
   Genes: CLOINNGCF_964252455_17100 or CLOINNGCF_964252455_18420
   Rhea 27638, 27639; KEGG R02297; MetaNetX MNXR103349

13. Purine-nucleoside phosphorylase (Adenosine), EC 2.4.2.1
   Adenosine + Phosphate ⇌ Adenine + Alpha-D-Ribose 1-phosphate  (cytosol)
   Genes: CLOINNGCF_964252455_14940 or CLOINNGCF_964252455_17100 or CLOINNGCF_964252455_18420
   Rhea 27642, 27643; KEGG R01561; MetaNetX MNXR103343

14. Adenine deaminase, EC 3.5.4.2
   Adenine + H2O + H+ → Hypoxanthine + Ammonium  (cytosol)
   Genes: CLOINNGCF_964252455_03805 or CLOINNGCF_964252455_19165
   Rhea 23688, 23689; KEGG R01244; MetaNetX MNXR95443

15. Hypoxanthine phosphoribosyltransferase (Hypoxanthine), EC 2.4.2.8
   Hypoxanthine + 5-Phospho-alpha-D-ribose 1-diphosphate → IMP + Diphosphate  (cytosol)
   Genes: CLOINNGCF_964252455_12820
   Rhea 17973, 17974; KEGG R01132; MetaNetX MNXR100752

16. Purine-nucleoside phosphorylase (Inosine), EC 2.4.2.1, 2.4.2.15
   Inosine + Phosphate ⇌ Hypoxanthine + Alpha-D-Ribose 1-phosphate  (cytosol)
   Genes: CLOINNGCF_964252455_17100 or CLOINNGCF_964252455_18420
   Rhea 27646, 27647; KEGG R01863; MetaNetX MNXR103347

17. Purine-nucleoside phosphorylase (Deoxyinosine), EC 2.4.2.1, 2.4.2.4
   Deoxyinosine + Phosphate ⇌ 2-Deoxy-D-ribose 1-phosphate + Hypoxanthine  (cytosol)
   Genes: CLOINNGCF_964252455_17100 or CLOINNGCF_964252455_18420
   Rhea 27750, 27751; KEGG R02748; MetaNetX MNXR103348

18. Deoxyuridine phosphorylase, EC 2.4.2.1, 2.4.2.2, 2.4.2.3, 2.4.2.4
   Deoxyuridine + Phosphate ⇌ 2-Deoxy-D-ribose 1-phosphate + Uracil  (cytosol)
   Genes: CLOINNGCF_964252455_01215 or CLOINNGCF_964252455_17100
   Rhea 22824, 22825; KEGG R02484; MetaNetX MNXR97818

19. Purine-nucleoside phosphorylase (Deoxyadenosine), EC 2.4.2.1
   Deoxyadenosine + Phosphate ⇌ 2-Deoxy-D-ribose 1-phosphate + Adenine  (cytosol)
   Genes: CLOINNGCF_964252455_17100 or CLOINNGCF_964252455_18420
   Rhea 27742, 27743; KEGG R02557; MetaNetX MNXR103344

20. Purine-nucleoside phosphorylase (Deoxyguanosine), EC 2.4.2.1, 2.4.2.4
   Deoxyguanosine + Phosphate ⇌ 2-Deoxy-D-ribose 1-phosphate + Guanine  (cytosol)
   Genes: CLOINNGCF_964252455_17100 or CLOINNGCF_964252455_18420
   Rhea 27738, 27739; KEGG R01969; MetaNetX MNXR103346

21. Thymidine phosphorylase, EC 2.4.2.2, 2.4.2.4
   Phosphate + Thymidine ⇌ 2-Deoxy-D-ribose 1-phosphate + Thymine  (cytosol)
   Genes: CLOINNGCF_964252455_01215
   Rhea 16037, 16038; KEGG R01570; MetaNetX MNXR104887

22. Guanine deaminase, EC 3.5.4.3
   Guanine + H2O + H+ → Ammonium + Xanthine  (cytosol)
   Genes: CLOINNGCF_964252455_05455
   Rhea 14665, 14666; KEGG R01676; MetaNetX MNXR100464

23. Xanthine phosphoribosyltransferase, EC 2.4.2.22, 2.4.2.8
   5-Phospho-alpha-D-ribose 1-diphosphate + Xanthine → Diphosphate + Xanthosine 5'-phosphate  (cytosol)
   Genes: CLOINNGCF_964252455_19420
   Rhea 10800, 10801; KEGG R02142; MetaNetX MNXR105243

24. Guanine phosphoribosyltransferase, EC 2.4.2.22, 2.4.2.7, 2.4.2.8
   Guanine + 5-Phospho-alpha-D-ribose 1-diphosphate → GMP + Diphosphate  (cytosol)
   Genes: CLOINNGCF_964252455_12820
   Rhea 25424, 25425; KEGG R01229; MetaNetX MNXR100409

25. Guanylate kinase (GMP:ATP), EC 2.7.4.8
   ATP + GMP ⇌ ADP + GDP  (cytosol)
   Genes: CLOINNGCF_964252455_01940
   Rhea 20780, 20781; KEGG R00332; MetaNetX MNXR100144

26. Purine-nucleoside phosphorylase (Guanosine), EC 2.4.2.1, 2.4.2.15
   Guanosine + Phosphate ⇌ Guanine + Alpha-D-Ribose 1-phosphate  (cytosol)
   Genes: CLOINNGCF_964252455_17100 or CLOINNGCF_964252455_18420
   Rhea 13233, 13234; KEGG R02147; MetaNetX MNXR103345

27. Pyrimidine-nucleoside phosphorylase (uracil), EC 2.4.2.2, 2.4.2.3
   Phosphate + Uridine ⇌ Alpha-D-Ribose 1-phosphate + Uracil  (cytosol)
   Genes: CLOINNGCF_964252455_01215 or CLOINNGCF_964252455_15515
   Rhea 24388, 24389; KEGG R01876; MetaNetX MNXR103377

28. Uracil phosphoribosyltransferase, EC 2.4.2.9
   5-Phospho-alpha-D-ribose 1-diphosphate + Uracil → Diphosphate + UMP  (cytosol)
   Genes: CLOINNGCF_964252455_09865 or CLOINNGCF_964252455_11025
   Rhea 13017, 13018; KEGG R00966; MetaNetX MNXR105142

29. 5'-nucleotidase (UMP), EC 3.1.3.5
   H2O + UMP → Phosphate + Uridine  (cytosol)
   Genes: CLOINNGCF_964252455_09950
   Rhea 29359, 29360; KEGG R00963; MetaNetX MNXR102032

30. Uridine kinase  ATPUridine, EC 2.7.1.213, 2.7.1.48
   ATP + Uridine → ADP + H+ + UMP  (cytosol)
   Genes: CLOINNGCF_964252455_02745 or CLOINNGCF_964252455_11875
   Rhea 16825, 16826; KEGG R00964; MetaNetX MNXR105162

31. UMP kinase, EC 2.7.4.14, 2.7.4.22, 2.7.4.4
   ATP + UMP ⇌ ADP + UDP  (cytosol)
   Genes: CLOINNGCF_964252455_01005 or CLOINNGCF_964252455_01640
   Rhea 24400, 24401; KEGG R00158; MetaNetX MNXR105118

32. Uridine kinase (GTP:Uridine), EC 2.7.1.48
   GTP + Uridine → GDP + H+ + UMP  (cytosol)
   Genes: CLOINNGCF_964252455_02745 or CLOINNGCF_964252455_11875
   Rhea 27650, 27651; KEGG R00968; MetaNetX MNXR105163

33. Adenine phosphoribosyltransferase, EC 2.4.2.7, 2.4.2.8
   Adenine + 5-Phospho-alpha-D-ribose 1-diphosphate → AMP + Diphosphate  (cytosol)
   Genes: CLOINNGCF_964252455_12065
   Rhea 16609, 16610; KEGG R00190; MetaNetX MNXR95482

34. Cytidine deaminase, EC 3.5.4.5
   Cytidine + H2O + H+ → Ammonium + Uridine  (cytosol)
   Genes: CLOINNGCF_964252455_01770
   Rhea 16069, 16070; KEGG R01878; MetaNetX MNXR97039

35. ATP:cytidine 5'-phosphotransferase, EC 2.7.1.213, 2.7.1.48
   ATP + Cytidine → ADP + CMP + H+  (cytosol)
   Genes: CLOINNGCF_964252455_02745 or CLOINNGCF_964252455_11875
   Rhea 24674, 24675; KEGG R00513; MetaNetX MNXR97041

36. Cytidine kinase (GTP), EC 2.7.1.213, 2.7.1.48
   Cytidine + GTP → CMP + GDP + H+  (cytosol)
   Genes: CLOINNGCF_964252455_02745 or CLOINNGCF_964252455_11875
   Rhea 28162, 28163; KEGG R00517; MetaNetX MNXR97042

37. Cytidylate kinase (CMP), EC 2.7.4.14, 2.7.4.25
   ATP + CMP ⇌ ADP + CDP  (cytosol)
   Genes: CLOINNGCF_964252455_01640
   Rhea 11600, 11601; KEGG R00512; MetaNetX MNXR97047

38. Nucleoside-diphosphate kinase (ATP:CDP), EC 2.7.4.6
   ATP + CDP ⇌ ADP + CTP  (cytosol)
   Genes: CLOINNGCF_964252455_16215
   Rhea 25237, 25238; KEGG R00570; MetaNetX MNXR101936

39. Nucleoside triphosphate pyrophosphorylase (ctp), EC 3.6.1.65, 3.6.1.8, 3.6.1.9
   CTP + H2O → CMP + H+ + Diphosphate  (cytosol)
   Genes: CLOINNGCF_964252455_05835 or CLOINNGCF_964252455_08095
   Rhea 27762, 27763; KEGG R00515; MetaNetX MNXR102053

40. Ribonucleoside triphosphate reductase  CTP, EC 1.17.4.2
   CTP + Reduced thioredoxin → DCTP + H2O + Oxidized thioredoxin  (cytosol)
   Genes: CLOINNGCF_964252455_01120 or CLOINNGCF_964252455_03410 or CLOINNGCF_964252455_13095 or CLOINNGCF_964252455_16845
   KEGG R02022; MetaNetX MNXR104076

41. DCTP deaminase, EC 3.5.4.13
   DCTP + H2O + H+ → DUTP + Ammonium  (cytosol)
   Genes: CLOINNGCF_964252455_09970
   Rhea 22680, 22681; KEGG R02325; MetaNetX MNXR97201

42. DUTP diphosphatase, EC 3.6.1.-, 3.6.1.23, 3.6.1.9
   DUTP + H2O → DUMP + H+ + Diphosphate  (cytosol)
   Genes: CLOINNGCF_964252455_00140
   Rhea 10248, 10249; KEGG R02100; MetaNetX MNXR97822

43. 5'-nucleotidase (dUMP), EC 3.1.3.5, 3.1.3.89
   DUMP + H2O → Deoxyuridine + Phosphate  (cytosol)
   Genes: CLOINNGCF_964252455_09950
   Rhea 29355, 29356; KEGG R02102; MetaNetX MNXR102028

44. Deoxyuridine kinase (ATP:Deoxyuridine), EC 2.7.1.145, 2.7.1.21
   ATP + Deoxyuridine → ADP + DUMP + H+  (cytosol)
   Genes: CLOINNGCF_964252455_06480
   Rhea 28206, 28207; KEGG R02099; MetaNetX MNXR97817

45. Uridylate kinase (dUMP), EC 2.7.4.13, 2.7.4.4, 2.7.4.9
   ATP + DUMP ⇌ ADP + DUDP  (cytosol)
   Genes: CLOINNGCF_964252455_01005 or CLOINNGCF_964252455_01640 or CLOINNGCF_964252455_05860
   Rhea 30655, 30656; KEGG R02098; MetaNetX MNXR105160

46. Nucleoside-diphosphate kinase (ATP:dUDP), EC 2.7.4.6
   ATP + DUDP ⇌ ADP + DUTP  (cytosol)
   Genes: CLOINNGCF_964252455_16215
   Rhea 28582, 28583; KEGG R02331; MetaNetX MNXR101938

47. Nucleoside-diphosphate kinase (ATP:dCDP), EC 2.7.4.6
   ATP + DCDP ⇌ ADP + DCTP  (cytosol)
   Genes: CLOINNGCF_964252455_16215
   Rhea 27678, 27679; KEGG R02326; MetaNetX MNXR101939

48. Nucleoside triphosphate pyrophosphorylase (dctp), EC 3.6.1.12, 3.6.1.65, 3.6.1.9
   DCTP + H2O → DCMP + H+ + Diphosphate  (cytosol)
   Genes: CLOINNGCF_964252455_05835 or CLOINNGCF_964252455_06600 or CLOINNGCF_964252455_08095
   Rhea 22636, 22637; KEGG R01668; MetaNetX MNXR97203

49. Cytidylate kinase (dCMP), EC 2.7.4.13, 2.7.4.14, 2.7.4.25
   ATP + DCMP ⇌ ADP + DCDP  (cytosol)
   Genes: CLOINNGCF_964252455_01640
   Rhea 25094, 25095; KEGG R01665; MetaNetX MNXR97053

50. Pyruvate kinase(4), EC 2.7.1.40
   CDP + H+ + Phosphoenolpyruvate → CTP + Pyruvate  (cytosol)
   Genes: CLOINNGCF_964252455_06735
   KEGG R00572; MetaNetX MNXR103373

51. Ribonucleoside-diphosphate reductase (CDP), EC 1.17.4.1
   CDP + Reduced thioredoxin → DCDP + H2O + Oxidized thioredoxin  (cytosol)
   Genes: CLOINNGCF_964252455_01120 or CLOINNGCF_964252455_04240 or CLOINNGCF_964252455_07500 or CLOINNGCF_964252455_08365 or CLOINNGCF_964252455_13205 or CLOINNGCF_964252455_16845 or (CLOINNGCF_964252455_04230 and CLOINNGCF_964252455_04235)
   KEGG R02024; MetaNetX MNXR104064

52. Deoxycytidine deaminase, EC 3.5.4.5
   Deoxycytidine + H2O + H+ → Deoxyuridine + Ammonium  (cytosol)
   Genes: CLOINNGCF_964252455_01770 or CLOINNGCF_964252455_09970
   Rhea 13433, 13434; KEGG R02485; MetaNetX MNXR97207

53. Deoxyguanylate kinase (dGMP:ATP), EC 2.7.4.12, 2.7.4.13, 2.7.4.8
   ATP + DGMP ⇌ ADP + DGDP  (cytosol)
   Genes: CLOINNGCF_964252455_01940
   Rhea 12697, 12698; KEGG R02090; MetaNetX MNXR97320

54. Nucleoside-diphosphate kinase (ATP:dGDP), EC 2.7.4.6
   ATP + DGDP ⇌ ADP + DGTP  (cytosol)
   Genes: CLOINNGCF_964252455_16215
   Rhea 27690, 27691; KEGG R01857; MetaNetX MNXR96118

55. Nucleoside triphosphate tripolyhydrolase, EC 3.1.5.1
   DGTP + H2O → Deoxyguanosine + Inorganic triphosphate  (cytosol)
   Genes: CLOINNGCF_964252455_16870
   Rhea 15193, 15194; KEGG R01856; MetaNetX MNXR102057

56. Diguanylate cyclase
   2 GTP → Cyclic diguanosine monophosphate + 2 Diphosphate  (cytosol)
   Genes: CLOINNGCF_964252455_00150 or CLOINNGCF_964252455_02175 or CLOINNGCF_964252455_02520 or CLOINNGCF_964252455_02555 or CLOINNGCF_964252455_03600 or CLOINNGCF_964252455_05260 or CLOINNGCF_964252455_07245 or CLOINNGCF_964252455_09830 or CLOINNGCF_964252455_11655 or CLOINNGCF_964252455_12395 or CLOINNGCF_964252455_14345 or CLOINNGCF_964252455_17405 or CLOINNGCF_964252455_17505 or CLOINNGCF_964252455_18115 or CLOINNGCF_964252455_21415
   MetaNetX MNXR97353

57. GTP amine hydrolysis (spontaneous)
   GTP + H2O + H+ → Ammonium + XTP  (cytosol)
   Genes: none (spontaneous)
   MetaNetX MNXR100459

58. Nucleoside triphosphate pyrophosphorylase (xtp), EC 3.6.1.-, 3.6.1.66
   H2O + XTP → H+ + Diphosphate + Xanthosine 5'-phosphate  (cytosol)
   Genes: CLOINNGCF_964252455_02680 or CLOINNGCF_964252455_07145
   Rhea 28610, 28611; KEGG R02720; MetaNetX MNXR102051

59. Guanylate cyclase, EC 4.6.1.1, 4.6.1.2
   GTP → 3',5'-Cyclic GMP + Diphosphate  (cytosol)
   Genes: CLOINNGCF_964252455_02650 or CLOINNGCF_964252455_05055 or CLOINNGCF_964252455_05260 or CLOINNGCF_964252455_11230 or CLOINNGCF_964252455_14380 or CLOINNGCF_964252455_17405
   Rhea 13665, 13666; KEGG R00434; MetaNetX MNXR100463

60. 3',5'-cyclic-nucleotide phosphodiesterase, EC 3.1.4.17, 3.1.4.35
   3',5'-Cyclic GMP + H2O → GMP + H+  (cytosol)
   Genes: CLOINNGCF_964252455_12405 or CLOINNGCF_964252455_13265 or CLOINNGCF_964252455_14345 or CLOINNGCF_964252455_14350 or CLOINNGCF_964252455_17405
   Rhea 16957, 16958; KEGG R01234; MetaNetX MNXR100078

61. Linear diguanylate phosphodiesterase
   5-Phosphoguanylyl(3->5)guanosine + H2O → 2 GMP + H+  (cytosol)
   Genes: CLOINNGCF_964252455_12620
   MetaNetX MNXR101036

62. Nucleoside-diphosphate kinase (ATP:GDP), EC 2.7.4.6
   ATP + GDP ⇌ ADP + GTP  (cytosol)
   Genes: CLOINNGCF_964252455_16215
   Rhea 27686, 27687; KEGG R00330; MetaNetX MNXR96119

63. Nucleoside-diphosphate kinase (ATP:UDP), EC 2.7.4.6
   ATP + UDP ⇌ ADP + UTP  (cytosol)
   Genes: CLOINNGCF_964252455_16215
   Rhea 25098, 25099; KEGG R00156; MetaNetX MNXR101935

64. Nucleoside triphosphate pyrophosphorylase (utp), EC 3.6.1.8, 3.6.1.9
   H2O + UTP → H+ + Diphosphate + UMP  (cytosol)
   Genes: CLOINNGCF_964252455_15630
   Rhea 29395, 29396; KEGG R00662; MetaNetX MNXR102055

65. Ribonucleoside triphosphate reductase  UTP, EC 1.17.4.2
   Reduced thioredoxin + UTP → DUTP + H2O + Oxidized thioredoxin  (cytosol)
   Genes: CLOINNGCF_964252455_01120 or CLOINNGCF_964252455_03410 or CLOINNGCF_964252455_13095 or CLOINNGCF_964252455_16845
   KEGG R02023; MetaNetX MNXR104079

66. Nicotinate-nucleotide adenylyltransferase, EC 2.7.7.1, 2.7.7.18
   ATP + H+ + Nicotinate D-ribonucleotide ⇌ Deamino-NAD+ + Diphosphate  (cytosol)
   Genes: CLOINNGCF_964252455_00690
   Rhea 22860, 22861; KEGG R03005; MetaNetX MNXR101978

67. 5'-nucleotidase (AMP), EC 3.1.3.5
   AMP + H2O → Adenosine + Phosphate  (cytosol)
   Genes: CLOINNGCF_964252455_01460
   Rhea 29375, 29376; KEGG R00183; MetaNetX MNXR102037

68. Adenosine kinase, EC 2.7.1.20, 2.7.1.74
   Adenosine + ATP → ADP + AMP + H+  (cytosol)
   Genes: CLOINNGCF_964252455_08610
   Rhea 20824, 20825; KEGG R00185; MetaNetX MNXR95456

69. Nucleoside-triphosphatase (GTP), EC 3.6.1.15, 3.6.1.5, 3.6.5.1, 3.6.5.2, 3.6.5.3, 3.6.5.4, 3.6.5.5, 3.6.5.6
   GTP + H2O → GDP + H+ + Phosphate  (cytosol)
   Genes: CLOINNGCF_964252455_04610 or CLOINNGCF_964252455_05585 or CLOINNGCF_964252455_12145 or CLOINNGCF_964252455_21785 or (CLOINNGCF_964252455_16875 and CLOINNGCF_964252455_21780 and CLOINNGCF_964252455_21785)
   Rhea 19669, 19670; KEGG R00335; MetaNetX MNXR102043

70. Pyruvate kinase(2), EC 2.7.1.40
   H+ + Phosphoenolpyruvate + UDP → Pyruvate + UTP  (cytosol)
   Genes: CLOINNGCF_964252455_06735
   KEGG R00659; MetaNetX MNXR103372

71. Pyruvate kinase(3), EC 2.7.1.40
   GDP + H+ + Phosphoenolpyruvate → GTP + Pyruvate  (cytosol)
   Genes: CLOINNGCF_964252455_06735
   Rhea 30295, 30296; KEGG R00430; MetaNetX MNXR100460

72. Ribonucleoside-diphosphate reductase (ADP), EC 1.17.4.1
   ADP + Reduced thioredoxin → DADP + H2O + Oxidized thioredoxin  (cytosol)
   Genes: CLOINNGCF_964252455_01120 or CLOINNGCF_964252455_04240 or CLOINNGCF_964252455_07500 or CLOINNGCF_964252455_08365 or CLOINNGCF_964252455_13205 or CLOINNGCF_964252455_16845 or (CLOINNGCF_964252455_04230 and CLOINNGCF_964252455_04235)
   KEGG R02017; MetaNetX MNXR104060

73. Deoxyadenylate kinase, EC 2.7.4.11, 2.7.4.13, 2.7.4.3
   ATP + DAMP ⇌ ADP + DADP  (cytosol)
   Genes: CLOINNGCF_964252455_08610
   Rhea 23100, 23101; KEGG R01547; MetaNetX MNXR96117

74. Nucleoside-diphosphate kinase (ATP:dADP), EC 2.7.4.6
   ATP + DADP ⇌ ADP + DATP  (cytosol)
   Genes: CLOINNGCF_964252455_16215
   Rhea 27674, 27675; KEGG R01137; MetaNetX MNXR101940

75. DATP amine hydrolysis (spontaneous)
   DATP + H2O + H+ → DITP(4-) + Ammonium  (cytosol)
   Genes: none (spontaneous)
   MetaNetX MNXR97174

76. Nucleoside-triphosphatase (dITP)
   DITP(4-) + H2O → DIDP; 2'-deoxyinosine-5'-diphosphate(3-) + H+ + Phosphate  (cytosol)
   Genes: CLOINNGCF_964252455_07145
   Rhea 30859, 30860; MetaNetX MNXR102040

77. Nucleoside triphosphate pyrophosphorylase (ditp), EC 3.6.1.-, 3.6.1.66
   DITP(4-) + H2O → DIMP C10H12N4O7P + H+ + Diphosphate  (cytosol)
   Genes: CLOINNGCF_964252455_02680 or CLOINNGCF_964252455_07145
   Rhea 28342, 28343; KEGG R03531; MetaNetX MNXR102050

78. 5'-nucleotidase (dIMP)
   DIMP C10H12N4O7P + H2O → Deoxyinosine + Phosphate  (cytosol)
   Rhea 29383, 29384; MetaNetX MNXR102031

79. Nucleoside triphosphate pyrophosphorylase (datp), EC 3.6.1.19, 3.6.1.9
   DATP + H2O → DAMP + H+ + Diphosphate  (cytosol)
   Genes: CLOINNGCF_964252455_06600
   Rhea 28334, 28335; MetaNetX MNXR97173

80. Ribonucleoside-diphosphate reductase (GDP), EC 1.17.4.1
   GDP + Reduced thioredoxin → DGDP + H2O + Oxidized thioredoxin  (cytosol)
   Genes: CLOINNGCF_964252455_01120 or CLOINNGCF_964252455_04240 or CLOINNGCF_964252455_07500 or CLOINNGCF_964252455_08365 or CLOINNGCF_964252455_13205 or CLOINNGCF_964252455_16845 or (CLOINNGCF_964252455_04230 and CLOINNGCF_964252455_04235)
   KEGG R02019; MetaNetX MNXR104062

81. Ribonucleoside-diphosphate reductase (UDP), EC 1.17.4.1
   Reduced thioredoxin + UDP → DUDP + H2O + Oxidized thioredoxin  (cytosol)
   Genes: CLOINNGCF_964252455_01120 or CLOINNGCF_964252455_04240 or CLOINNGCF_964252455_07500 or CLOINNGCF_964252455_08365 or CLOINNGCF_964252455_13205 or CLOINNGCF_964252455_16845 or (CLOINNGCF_964252455_04230 and CLOINNGCF_964252455_04235)
   KEGG R02018; MetaNetX MNXR104066

82. Ribonucleoside triphosphate reductase  ATP, EC 1.17.4.2
   ATP + Reduced thioredoxin → DATP + H2O + Oxidized thioredoxin  (cytosol)
   Genes: CLOINNGCF_964252455_01120 or CLOINNGCF_964252455_03410 or CLOINNGCF_964252455_13095 or CLOINNGCF_964252455_16845
   KEGG R02014; MetaNetX MNXR104070

83. Ribonucleoside triphosphate reductase  GTP, EC 1.17.4.2
   GTP + Reduced thioredoxin → DGTP + H2O + Oxidized thioredoxin  (cytosol)
   Genes: CLOINNGCF_964252455_01120 or CLOINNGCF_964252455_03410 or CLOINNGCF_964252455_13095 or CLOINNGCF_964252455_16845
   KEGG R02020; MetaNetX MNXR104073

84. Xanthosine hydrolase, EC 3.2.2.1
   H2O + Xanthosine → D-Ribose + Xanthine  (cytosol)
   Genes: CLOINNGCF_964252455_17990
   Rhea 27994, 27995; KEGG R02143; MetaNetX MNXR105245

85. DTMP kinase, EC 2.7.4.12, 2.7.4.13, 2.7.4.9
   ATP + DTMP ⇌ ADP + DTDP  (cytosol)
   Genes: CLOINNGCF_964252455_03450
   Rhea 13517, 13518; KEGG R02094; MetaNetX MNXR97804

86. Nucleoside-diphosphate kinase (ATP:dTDP), EC 2.7.4.6
   ATP + DTDP ⇌ ADP + DTTP  (cytosol)
   Genes: CLOINNGCF_964252455_16215
   Rhea 27682, 27683; KEGG R02093; MetaNetX MNXR101937

87. Nucleoside triphosphate pyrophosphorylase (dttp), EC 3.6.1.19, 3.6.1.9
   DTTP + H2O → DTMP + H+ + Diphosphate  (cytosol)
   Genes: CLOINNGCF_964252455_06600 or CLOINNGCF_964252455_15630
   Rhea 28534, 28535; KEGG R11323; MetaNetX MNXR97809

88. 5'-nucleotidase (dTMP), EC 3.1.3.35, 3.1.3.5, 3.1.3.89
   DTMP + H2O → Phosphate + Thymidine  (cytosol)
   Genes: CLOINNGCF_964252455_09950
   Rhea 11080, 11081; KEGG R01569; MetaNetX MNXR102035

89. Thymidine kinase (ATP:thymidine), EC 2.7.1.145, 2.7.1.21
   ATP + Thymidine → ADP + DTMP + H+  (cytosol)
   Genes: CLOINNGCF_964252455_06480
   Rhea 19129, 19130; KEGG R01567; MetaNetX MNXR104885

Subsystem: Nucleotide Salvage Pathway